GCF_964248195.1 (pascalaldo/bigg_models_data): Secondary transporters
Organism: an organism or community that the file does not name
10 reactions and 7 genes.
The model file names no subsystems; reactions are grouped by the subsystem or pathway that their identifiers have in BiGG, VMH, KEGG or MetaCyc, so a group may be only a fragment of its pathway.

- Cellobiose [extracellular space] + H+ [extracellular space] -> Cellobiose [cytosol] + H+ [cytosol]. CELBt2, encoded by CLOINNGCF_964248195_04330.
- Chorismate [extracellular space] + H+ [extracellular space] -> Chorismate [cytosol] + H+ [cytosol]. Chorismate transport inout via proton symport, no gene assigned.
- Beta D-Galactose [extracellular space] + H+ [extracellular space] -> Beta D-Galactose [cytosol] + H+ [cytosol]. GALt2_3, encoded by CLOINNGCF_964248195_04330.
- Alpha D-glucose [extracellular space] + H+ [extracellular space] -> Alpha D-glucose [cytosol] + H+ [cytosol]. GLCAt2, encoded by CLOINNGCF_964248195_04330.
- H+ [extracellular space] + L-Malate [cytosol] -> H+ [cytosol] + L-Malate [extracellular space]. MALt3r, encoded by CLOINNGCF_964248195_16150 or CLOINNGCF_964248195_16215.
- H+ [extracellular space] + Sodium [extracellular space] -> H+ [cytosol] + Sodium [cytosol]. NAt6, encoded by CLOINNGCF_964248195_16375.
- H+ [extracellular space] + D-Sorbitol [extracellular space] -> H+ [cytosol] + D-Sorbitol [cytosol]. D sorbitol transport in via proton symport, encoded by CLOINNGCF_964248195_04330.
- Uracil [extracellular space] + Xanthine [extracellular space] -> Uracil [cytosol] + Xanthine [cytosol]. XANt3, encoded by CLOINNGCF_964248195_17505.
- L-Aspartate [extracellular space] + Sodium [extracellular space] -> L-Aspartate [cytosol] + Sodium [cytosol]. Major Facilitator(MFS) TCDB:2.A.18.6.3, encoded by CLOINNGCF_964248195_11335.
- Sodium [extracellular space] + Phosphate [extracellular space] -> Sodium [cytosol] + Phosphate [cytosol]. Major Facilitator(MFS) TCDB:2.A.1.14.6, encoded by CLOINNGCF_964248195_13895.

Genes: CLOINNGCF_964248195_04330, CLOINNGCF_964248195_16150, CLOINNGCF_964248195_16215, CLOINNGCF_964248195_16375, CLOINNGCF_964248195_17505, CLOINNGCF_964248195_11335, CLOINNGCF_964248195_13895